One subsystem of AGORA2 Erysipelotrichaceae bacterium 21 3, a genome-scale metabolic model of Erysipelotrichaceae bacterium 21 3, version 2.01: 4 reactions and 3 genes.

1. Glyoxylate Oxidase
   glyoxylate + Water + Nicotinamide adenine dinucleotide => 2 proton + Nicotinamide adenine dinucleotide - reduced + oxalate(2-)  (cytosol)
   Genes: HMPREF0982_RS04285
   MetaNetX MNXR100304

2. Phosphoglycolate Phosphatase, EC 3.1.3.18
   2-phosphonatoglycolate(3-) + Water => glycolate + hydrogenphosphate  (cytosol)
   Genes: HMPREF0982_RS06100
   MetaNetX MNXR4193

3. tartronate semialdehyde reductase irreversible
   2-Hydroxy-3-oxopropanoate + proton + Nicotinamide adenine dinucleotide - reduced => D-glycerate + Nicotinamide adenine dinucleotide  (cytosol)
   Genes: HMPREF0982_RS21190

4. tartronate semialdehyde reductase, NADP, EC 1.1.1.60
   2-Hydroxy-3-oxopropanoate + proton + Nicotinamide adenine dinucleotide phosphate - reduced <=> D-glycerate + Nicotinamide adenine dinucleotide phosphate  (cytosol)
   Genes: HMPREF0982_RS21190
   MetaNetX MNXR6034

Genes: HMPREF0982_RS04285, HMPREF0982_RS06100, HMPREF0982_RS21190

Subsystem: Glyoxylate and dicarboxylate metabolism